Porphyrin and chlorophyll metabolism in an organism or community that the file does not name
Subsystem of BF_SR_Cellulose (itsamit/BovineGut), a genome-scale metabolic model of an organism or community that the file does not name. It holds 63 reactions and 28 genes.
The model file names no subsystems; reactions are grouped by the subsystem or pathway that their identifiers have in BiGG, VMH, KEGG or MetaCyc, so a group may be only a fragment of its pathway.

- Cob(I)yrinate diamide + ATP + H+ ⇌ Triphosphate + Adenosyl cobyrinate diamide in the c0sr. ATP:cob(I)yrinic acid-a,c-diamide Cobeta-adenosyltransferase (EC 2.5.1.17), encoded by fig|6666666.1104745.peg.355 or fig|6666666.1104745.peg.2450.
- Cobinamide + ATP + H+ ⇌ Triphosphate + Adenosyl cobinamide in the c0sr. ATP:cobinamide Cobeta-adenosyltransferase (EC 2.5.1.17), encoded by fig|6666666.1104745.peg.2450 or fig|6666666.1104745.peg.355.
- Adenosyl cobinamide + ATP ⇌ ADP + H+ + Adenosyl cobinamide phosphate in the c0sr. Adenosyl cobinamide kinase (EC 2.7.1.156), encoded by fig|6666666.1104745.peg.1712 or fig|6666666.1104745.peg.1988.
- (R)-1-Aminopropan-2-yl phosphate + Adenosylcobyric acid + ATP ⇌ Adenosyl cobinamide phosphate + ADP + Phosphate + H+ in the c0sr. adenosylcobyric acid:(R)-1-aminopropan-2-yl phosphate ligase (EC 6.3.1.10), encoded by fig|6666666.1104745.peg.1714.
- GTP + Adenosyl cobinamide phosphate ⇌ Adenosylcobinamide-GDP + PPi + H+ in the c0sr. Adenosyl cobinamide phosphate guanyltransferase (EC 2.7.7.62), encoded by fig|6666666.1104745.peg.1712.
- alpha-Ribazole + Adenosylcobinamide-GDP ⇌ Calomide + H+ + GMP in the c0sr. Adenosylcobalamin 5'-phosphate synthase (EC 2.7.8.26), encoded by fig|6666666.1104745.peg.1715.
- GTP + Adenosyl cobinamide ⇌ GDP + H+ + Adenosyl cobinamide phosphate in the c0sr. rxn04413 (EC 2.7.1.156), encoded by fig|6666666.1104745.peg.1712 or fig|6666666.1104745.peg.1988.
- 1-Aminopropan-2-ol + ATP + Adenosylcobyric acid ⇌ ADP + Phosphate + H+ + Adenosyl cobinamide in the c0sr. adenosylcobyric acid:(R)-1-aminopropan-2-ol ligase (ADP-forming) (EC 6.3.1.10), encoded by fig|6666666.1104745.peg.1714.
- 4 H2O + 4 ATP + 4 L-Glutamine + Adenosyl cobyrinate diamide ⇌ 4 ADP + 4 Phosphate + 4 L-Glutamate + 4 H+ + Adenosylcobyric acid in the c0sr. adenosylcobyric acid synthase (glutamine-hydrolysing) (EC 6.3.5.10), encoded by fig|6666666.1104745.peg.1713.
- tRNA-Glu + ATP + L-Glutamate → L-Glutamyl-tRNA-Glu + PPi + AMP + H+ in the c0sr. L-Glutamate:tRNA(Glu) ligase (AMP-forming) (EC 6.1.1.17, 6.1.1.24), encoded by fig|6666666.1104745.peg.1523.
- NADPH + H+ + L-Glutamyl-tRNA-Glu ⇌ L-Glutamate1-semialdehyde + NADP + tRNA-Glu in the c0sr. L glutamate semialdehyde NADP plus oxidoreductaseL glutamyl tRNAGlu forming (EC 1.2.1.70), encoded by fig|6666666.1104745.peg.1467.
- 5-Aminolevulinate ⇌ L-Glutamate1-semialdehyde in the c0sr. (S)-4-Amino-5-oxopentanoate 4,5-aminomutase (EC 5.4.3.8), no gene assigned.
- 2 5-Aminolevulinate → 2 H2O + H+ + Porphobilinogen in the c0sr. 5 aminolevulinate hydro lyase adding 5 aminolevulinate and cyclizing porphobilinogen forming (EC 4.2.1.24), encoded by fig|6666666.1104745.peg.1464.
- 4 Porphobilinogen + H2O → Hydroxymethylbilane + 4 NH3 in the c0sr. porphobilinogen 4 2 carboxyethyl 3 carboxymethylpyrrol 2 ylmethyltransferase hydrolysing (EC 2.5.1.61, 4.3.1.8), encoded by fig|6666666.1104745.peg.1466.
- Hydroxymethylbilane → UroporphyrinogenIII + H2O in the c0sr. Hydroxymethylbilane hydro-lyase(cyclizing) (EC 4.2.1.75), encoded by fig|6666666.1104745.peg.1465.
- UroporphyrinogenIII + 4 H+ → CoproporphyrinogenIII + 4 CO2 in the c0sr. Uroporphyrinogen-III carboxy-lyase (EC 4.1.1.37), encoded by unknown gene.
- 2 H+ + O2 + CoproporphyrinogenIII → 2 CO2 + ProtoporphyrinogenIX + 2 H2O in the c0sr. Coproporphyrinogen:oxygen oxidoreductase(decarboxylating) (EC 1.3.3.3), encoded by unknown gene.
- 2 ProtoporphyrinogenIX + 3 O2 → 2 Protoporphyrin + 6 H2O in the c0sr. Protoporphyrinogen-IX:oxygen oxidoreductase (EC 1.3.3.4), encoded by unknown gene.
- Fe2+ + Protoporphyrin → 2 H+ + Heme in the c0sr. protoheme ferro lyase protoporphyrin forming (EC 4.99.1.1), encoded by unknown gene.
- L-Threonine phosphate + H+ → CO2 + (R)-1-Aminopropan-2-yl phosphate in the c0sr. L-threonine-O-3-phosphate carboxy-lyase (EC 4.1.1.81), encoded by fig|6666666.1104745.peg.1720.
- Dimethylbenzimidazole + Nicotinate ribonucleotide ⇌ alpha-Ribazole 5'-phosphate + H+ + Niacin in the c0sr. Nicotinate nucleotide dimethylbenzimidazole phospho D ribosyltransferase (EC 2.4.2.21), encoded by fig|6666666.1104745.peg.2199.
- alpha-Ribazole 5'-phosphate + H2O → alpha-Ribazole + Phosphate in the c0sr. alpha-ribazole 5-phosphate phosphatase (EC 3.1.3.73), encoded by unknown gene.
- NAD + Precorrin 2 → Sirohydrochlorin + NADH + 2 H+ in the c0sr. S-Adenosyl-L-methionine:uroporphyrin-III C-methyltransferase (EC 1.3.1.76), encoded by unknown gene.
- Co2+ + Sirohydrochlorin → Cobalt-precorrin 2 + 2 H+ in the c0sr. sirohydrochlorin cobalt-lyase (EC 4.99.1.3), encoded by fig|6666666.1104745.peg.964 or fig|6666666.1104745.peg.909.
- S-Adenosyl-L-methionine + Cobalt-precorrin 2 ⇌ Cobalt-factor III + S-Adenosyl-homocysteine + H+ in the c0sr. S-adenosyl-L-methionine:cobalt-factor-II C20-methyltransferase (EC 2.1.1.151), no gene assigned.
- S-Adenosyl-L-methionine + Cobalt-precorrin 3 ⇌ Cobalt-precorrin 4 + S-Adenosyl-homocysteine + H+ in the c0sr. precorrin-3B C17-methyltransferase (EC 2.1.1.131), no gene assigned.
- S-Adenosyl-L-methionine + Cobalt-precorrin 4 ⇌ Co-precorrin-5A + S-Adenosyl-homocysteine + H+ in the c0sr. cobalt-precorrin-4 methyltransferase (EC 2.1.1.271), no gene assigned.
- S-Adenosyl-L-methionine + Cobalt-precorrin 5B ⇌ Cobalt-precorrin 6 + S-Adenosyl-homocysteine + H+ in the c0sr. S-adenosyl-L-methionine:cobalt-precorrin-5B (C1)-methyltransferase (EC 2.1.1.195), no gene assigned.
- S-Adenosyl-L-methionine + Cobalt-precorrin 6B ⇌ Cobalt-precorrin 7 + S-Adenosyl-homocysteine + H+ in the c0sr. rxn07588 (EC 2.1.1.-, 2.1.1.132), no gene assigned.
- S-Adenosyl-L-methionine + Cobalt-precorrin 7 ⇌ Cobalt-precorrin 8 + S-Adenosyl-homocysteine + CO2 in the c0sr. S-adenosyl-L-methionine:precorrin-7 C15-methyltransferase (C-12-decarboxylating) (EC 2.1.1.196), no gene assigned.
- Cobalt-precorrin 8 → Cobyrinate + H+ in the c0sr. precorrin-8X methylmutase (EC 5.4.1.2, 5.4.99.60), no gene assigned.
- 2 H2O + 2 ATP + 2 L-Glutamine + Cobyrinate → Cob(II)yrinate diamide + 2 ADP + 2 Phosphate + 2 L-Glutamate + 2 H+ in the c0sr. cobyrinate:L-glutamine amido-ligase (ADP-forming) (EC 6.3.5.11), no gene assigned.
- NADPH + 2 H+ + Cobalt-precorrin 6 ⇌ Cobalt-precorrin 6B + NADP in the c0sr. precorrin-6A reductase (EC 1.3.1.54), no gene assigned.
- H2O + Co-precorrin-5A ⇌ Cobalt-precorrin 5B + Acetaldehyde in the c0sr. cobalt-precorrin 5A acylhydrolase (EC 3.7.1.12), no gene assigned.
- 3 H+ + Cobalt-factor III ⇌ Cobalt-precorrin 3 in the c0sr. cobalt-precorrin 3 dehydrogenase, no gene assigned.
- Fe2+ + Sirohydrochlorin → Siroheme + 2 H+ in the c0sr. S-Adenosyl-L-methionine:uroporphyrin-III C-methyltransferase (EC 4.99.1.4), encoded by unknown gene.
- 2 H2O + 4 fe3 → 4 Fe2+ + O2 + 4 H+ in the c0sr. Fe(II):oxygen oxidoreductase (EC 1.16.3.1), encoded by unknown gene.
- Pheophorbide a + H2O ⇌ Methanol + Pyropheophorbide a + CO2 in the c0bf. pheophorbide-a hydrolase (decarboxylating) (EC 3.1.1.82), encoded by fig|6666666.1032887.peg.2019 or fig|6666666.1032887.peg.1551.
- L-Threonine phosphate + H+ → CO2 + (R)-1-Aminopropan-2-yl phosphate in the c0bf. L-threonine-O-3-phosphate carboxy-lyase (EC 4.1.1.81), encoded by fig|6666666.1032887.peg.2006.
- (R)-1-Aminopropan-2-yl phosphate + Adenosylcobyric acid + ATP ⇌ Adenosyl cobinamide phosphate + ADP + Phosphate + H+ in the c0bf. adenosylcobyric acid:(R)-1-aminopropan-2-yl phosphate ligase (EC 6.3.1.10), encoded by fig|6666666.1032887.peg.2007.
- Adenosyl cobinamide + ATP ⇌ ADP + H+ + Adenosyl cobinamide phosphate in the c0bf. Adenosyl cobinamide kinase (EC 2.7.1.156), encoded by fig|6666666.1032887.peg.2009 or fig|6666666.1032887.peg.896.
- GTP + Adenosyl cobinamide phosphate ⇌ Adenosylcobinamide-GDP + PPi + H+ in the c0bf. Adenosyl cobinamide phosphate guanyltransferase (EC 2.7.7.62), encoded by fig|6666666.1032887.peg.2009.
- alpha-Ribazole + Adenosylcobinamide-GDP ⇌ Calomide + H+ + GMP in the c0bf. Adenosylcobalamin 5'-phosphate synthase (EC 2.7.8.26), encoded by fig|6666666.1032887.peg.3030.
- GTP + Adenosyl cobinamide ⇌ GDP + H+ + Adenosyl cobinamide phosphate in the c0bf. rxn04413 (EC 2.7.1.156), encoded by fig|6666666.1032887.peg.2009 or fig|6666666.1032887.peg.896.
- 5-Aminolevulinate ⇌ L-Glutamate1-semialdehyde in the c0bf. (S)-4-Amino-5-oxopentanoate 4,5-aminomutase (EC 5.4.3.8), encoded by fig|6666666.1032887.peg.3382.
- Adenosyl cobyrinate diamide + 4 H2O + 4 ATP + 4 L-Glutamine ⇌ 4 ADP + 4 Phosphate + 4 L-Glutamate + 4 H+ + Adenosylcobyric acid in the c0bf. adenosylcobyric acid synthase (glutamine-hydrolysing) (EC 6.3.5.10), encoded by fig|6666666.1032887.peg.4138.
- tRNA-Glu + ATP + L-Glutamate → L-Glutamyl-tRNA-Glu + PPi + AMP + H+ in the c0bf. L-Glutamate:tRNA(Glu) ligase (AMP-forming) (EC 6.1.1.17, 6.1.1.24), encoded by fig|6666666.1032887.peg.1090.
- 1-Aminopropan-2-ol + ATP + Adenosylcobyric acid ⇌ ADP + Phosphate + H+ + Adenosyl cobinamide in the c0bf. adenosylcobyric acid:(R)-1-aminopropan-2-ol ligase (ADP-forming) (EC 6.3.1.10), encoded by fig|6666666.1032887.peg.2007.
- Dimethylbenzimidazole + Nicotinate ribonucleotide ⇌ alpha-Ribazole 5'-phosphate + H+ + Niacin in the c0bf. Nicotinate nucleotide dimethylbenzimidazole phospho D ribosyltransferase (EC 2.4.2.21), encoded by fig|6666666.1032887.peg.2010.
- H2O + alpha-Ribazole 5'-phosphate → alpha-Ribazole + Phosphate in the c0bf. alpha-ribazole 5-phosphate phosphatase (EC 3.1.3.73), encoded by unknown gene.
- Heme + 2 H+ ⇌ Fe2+ + Protoporphyrin in the c0bf. protoheme ferro lyase protoporphyrin forming (EC 4.99.1.1), encoded by unknown gene.
- 2 Protoporphyrin + 6 H2O ⇌ 2 ProtoporphyrinogenIX + 3 O2 in the c0bf. Protoporphyrinogen-IX:oxygen oxidoreductase (EC 1.3.3.4), encoded by unknown gene.
- ProtoporphyrinogenIX + 2 CO2 + 2 H2O ⇌ O2 + 2 H+ + CoproporphyrinogenIII in the c0bf. Coproporphyrinogen:oxygen oxidoreductase(decarboxylating) (EC 1.3.3.3), encoded by unknown gene.
- CoproporphyrinogenIII + 4 CO2 ⇌ UroporphyrinogenIII + 4 H+ in the c0bf. Uroporphyrinogen-III carboxy-lyase (EC 4.1.1.37), encoded by unknown gene.
- UroporphyrinogenIII + 2 S-Adenosyl-L-methionine → Precorrin 2 + 2 S-Adenosyl-homocysteine + H+ in the c0bf. S-Adenosyl-L-methionine:uroporphyrin-III C-methyltransferase (EC 2.1.1.107), encoded by unknown gene.
- Precorrin 2 + NAD → NADH + 2 H+ + Sirohydrochlorin in the c0bf. S-Adenosyl-L-methionine:uroporphyrin-III C-methyltransferase (EC 1.3.1.76), encoded by unknown gene.
- Co2+ + Sirohydrochlorin ⇌ Cobalt-precorrin 2 + 2 H+ in the c0bf. sirohydrochlorin cobalt-lyase (EC 4.99.1.3), encoded by fig|6666666.1032887.peg.2181.
- Sirohydrochlorin + Fe2+ → Siroheme + 2 H+ in the c0bf. S-Adenosyl-L-methionine:uroporphyrin-III C-methyltransferase (EC 4.99.1.4), encoded by unknown gene.
- Hydroxymethylbilane ⇌ H2O + UroporphyrinogenIII in the c0bf. Hydroxymethylbilane hydro-lyase(cyclizing) (EC 4.2.1.75), no gene assigned.
- 4 fe3 + 2 H2O → 4 H+ + O2 + 4 Fe2+ in the c0bf. Fe(II):oxygen oxidoreductase (EC 1.16.3.1), encoded by unknown gene.
- Cobinamide + H+ + ATP → Triphosphate + Adenosyl cobinamide in the c0bf. ATP:cobinamide Cobeta-adenosyltransferase (EC 2.5.1.17), encoded by unknown gene.
- 2 5-Aminolevulinate → 2 H2O + H+ + Porphobilinogen in the c0bf. 5-aminolevulinate hydro-lyase (adding 5-aminolevulinate and cyclizing; porphobilinogen-forming) (EC 4.2.1.24), no gene assigned.
- 4 Porphobilinogen + H2O → 4 NH3 + Hydroxymethylbilane in the c0bf. porphobilinogen:(4-[2-carboxyethyl]-3-[carboxymethyl]pyrrol-2-yl)methyltransferase (hydrolysing) (EC 2.5.1.61, 4.3.1.8), no gene assigned.

Genes: fig|6666666.1104745.peg.1714, fig|6666666.1104745.peg.1466, fig|6666666.1104745.peg.1465, fig|6666666.1104745.peg.355, fig|6666666.1104745.peg.2450, fig|6666666.1104745.peg.1523, fig|6666666.1104745.peg.1464, fig|6666666.1104745.peg.1720, fig|6666666.1104745.peg.1712, fig|6666666.1104745.peg.1988, fig|6666666.1104745.peg.1713, fig|6666666.1104745.peg.964, fig|6666666.1104745.peg.909, fig|6666666.1104745.peg.1715, fig|6666666.1104745.peg.2199, fig|6666666.1104745.peg.1467, fig|6666666.1032887.peg.2019, fig|6666666.1032887.peg.1551, fig|6666666.1032887.peg.2007, fig|6666666.1032887.peg.1090, fig|6666666.1032887.peg.2006, fig|6666666.1032887.peg.2009, fig|6666666.1032887.peg.896, fig|6666666.1032887.peg.3382, fig|6666666.1032887.peg.4138, fig|6666666.1032887.peg.2181, fig|6666666.1032887.peg.3030, fig|6666666.1032887.peg.2010